Lactobacillus rhamnosus strain 313 (Tjmoutinho/Lactobacillus): Pyrimidine metabolism
Organism: Lacticaseibacillus rhamnosus
45 reactions and 38 genes.
The model file names no subsystems; reactions are grouped by the subsystem or pathway that their identifiers have in BiGG, VMH, KEGG or MetaCyc, so a group may be only a fragment of its pathway.

- ATP + CMP + H+ ⇌ ADP + CDP in the cytosol. ATP:CMP phosphotransferase (EC 2.7.4.14, 2.7.4.25), encoded by 47715__SBML_DOTdSBML_DOT__peg_._143.
- CDP + trdrd → H2O + dCDP + trdox in the cytosol. 2'-Deoxycytidine diphosphate:oxidized-thioredoxin 2'-oxidoreductase (EC 1.17.4.1), encoded by 47715__SBML_DOTdSBML_DOT__peg_._54 and 47715__SBML_DOTdSBML_DOT__peg_._55 and 47715__SBML_DOTdSBML_DOT__peg_._692.
- ATP + dCDP ⇌ ADP + dCTP in the cytosol. ATP:dCDP phosphotransferase (EC 2.7.4.6), encoded by 47715__SBML_DOTdSBML_DOT__peg_._682.
- 2 H2O + dCTP ⇌ PPi + NH3 + H+ + dUMP in the cytosol. dCTP aminohydrolase (dUMP-forming) (EC 3.5.4.30), encoded by 47715__SBML_DOTdSBML_DOT__peg_._2446.
- ATP + Deoxyuridine ⇌ ADP + H+ + dUMP in the cytosol. ATP:deoxyuridine 5'-phosphotransferase (EC 2.7.1.21), encoded by 47715__SBML_DOTdSBML_DOT__peg_._1060.
- ATP + H+ + dUMP ⇌ ADP + dUDP in the cytosol. ATP:dUMP phosphotransferase (EC 2.7.4.4, 2.7.4.9), encoded by 47715__SBML_DOTdSBML_DOT__peg_._1735.
- ATP + dUDP ⇌ ADP + dUTP in the cytosol. ATP:dUDP phosphotransferase (EC 2.7.4.6), encoded by 47715__SBML_DOTdSBML_DOT__peg_._682.
- H2O + dUTP → PPi + 2 H+ + dUMP in the cytosol. dUTP nucleotidohydrolase (EC 3.6.1.19, 3.6.1.23), encoded by 47715__SBML_DOTdSBML_DOT__peg_._429 or 47715__SBML_DOTdSBML_DOT__peg_._1462.
- 5-10-Methylenetetrahydrofolate + dUMP → dTMP + Dihydrofolate in the cytosol. 5,10-Methylenetetrahydrofolate:dUMP C-methyltransferase (EC 2.1.1.45), encoded by 47715__SBML_DOTdSBML_DOT__peg_._133.
- ATP + Thymidine ⇌ ADP + H+ + dTMP in the cytosol. ATP:thymidine 5'-phosphotransferase (EC 2.7.1.21), encoded by 47715__SBML_DOTdSBML_DOT__peg_._1060.
- ATP + H+ + dTMP ⇌ ADP + dTDP in the cytosol. ATP:dTMP phosphotransferase (EC 2.7.4.12, 2.7.4.13, 2.7.4.9), encoded by 47715__SBML_DOTdSBML_DOT__peg_._346.
- ATP + dTDP ⇌ ADP + TTP in the cytosol. ATP:dTDP phosphotransferase (EC 2.7.4.6), encoded by 47715__SBML_DOTdSBML_DOT__peg_._682.
- ATP + H+ + dCMP ⇌ ADP + dCDP in the cytosol. ATP:dCMP phosphotransferase (EC 2.7.4.14, 2.7.4.25), encoded by 47715__SBML_DOTdSBML_DOT__peg_._143.
- NADPH + H+ + trdox ⇌ NADP + trdrd in the cytosol. NADPH:oxidized-thioredoxin oxidoreductase (EC 1.6.4.5, 1.8.1.9), encoded by 47715__SBML_DOTdSBML_DOT__peg_._1411 or 47715__SBML_DOTdSBML_DOT__peg_._1412 or 47715__SBML_DOTdSBML_DOT__peg_._760.
- CTP + trdrd → H2O + dCTP + trdox in the cytosol. 2'-Deoxyuridine 5'-triphosphate:oxydized-thioredoxin 2'-oxidoreductase (EC 1.17.4.2), encoded by 47715__SBML_DOTdSBML_DOT__peg_._1260.
- UTP + trdrd → H2O + dUTP + trdox in the cytosol. 2'-Deoxyuridine 5'-triphosphate:oxydized-thioredoxin 2'-oxidoreductase (EC 1.17.4.2), encoded by 47715__SBML_DOTdSBML_DOT__peg_._1260.
- UDP + trdrd → H2O + dUDP + trdox in the cytosol. 2'-Deoxyuridine 5'-diphosphate:oxidized-thioredoxin 2'-oxidoreductase (EC 1.17.4.1), encoded by 47715__SBML_DOTdSBML_DOT__peg_._54 and 47715__SBML_DOTdSBML_DOT__peg_._55 and 47715__SBML_DOTdSBML_DOT__peg_._692.
- ATP + CDP ⇌ ADP + CTP in the cytosol. ATP:CDP phosphotransferase (EC 2.7.4.6), encoded by 47715__SBML_DOTdSBML_DOT__peg_._682.
- ATP + NH3 + UTP ⇌ ADP + Phosphate + CTP + 2 H+ in the cytosol. UTP:ammonia ligase(ADP-forming) (EC 6.3.4.2), encoded by 47715__SBML_DOTdSBML_DOT__peg_._801 or 47715__SBML_DOTdSBML_DOT__peg_._1560.
- H2O + H+ + dCMP → NH3 + dUMP in the cytosol. dCMP aminohydrolase (EC 3.5.4.12), encoded by 47715__SBML_DOTdSBML_DOT__peg_._42.
- H2O + S-Dihydroorotate ⇌ H+ + N-Carbamoyl-L-aspartate in the cytosol. (S)-Dihydroorotate amidohydrolase (EC 3.5.2.3), encoded by 47715__SBML_DOTdSBML_DOT__peg_._71.
- ITP + Cytidine ⇌ CMP + H+ + IDP in the cytosol. ITP:cytidine 5'-phosphotransferase (EC 2.7.1.48), encoded by 47715__SBML_DOTdSBML_DOT__peg_._143.
- ITP + Uridine ⇌ H+ + IDP + UMP in the cytosol. ITP:uridine 5'-phosphotransferase (EC 2.7.1.48), encoded by 47715__SBML_DOTdSBML_DOT__peg_._2498.
- GTP + Uridine ⇌ GDP + H+ + UMP in the cytosol. GTP:uridine 5'-phosphotransferase (EC 2.7.1.48), encoded by 47715__SBML_DOTdSBML_DOT__peg_._2498.
- ATP + H+ + UMP ⇌ ADP + UDP in the cytosol. ATP:UMP phosphotransferase (EC 2.7.4.14, 2.7.4.22, 2.7.4.4), encoded by 47715__SBML_DOTdSBML_DOT__peg_._2263 or 47715__SBML_DOTdSBML_DOT__peg_._1735.
- ATP + Uridine ⇌ ADP + H+ + UMP in the cytosol. ATP:uridine 5'-phosphotransferase (EC 2.7.1.48), encoded by 47715__SBML_DOTdSBML_DOT__peg_._2498.
- GTP + Cytidine ⇌ GDP + CMP + H+ in the cytosol. GTP:cytidine 5'-phosphotransferase (EC 2.7.1.-, 2.7.1.48), encoded by 47715__SBML_DOTdSBML_DOT__peg_._2498.
- H2O + 2',3'-Cyclic CMP → H+ + 3'-CMP in the cytosol. 2',3'-Cyclic CMP 3'-nucleotidohydrolase (EC 3.1.4.16), encoded by 47715__SBML_DOTdSBML_DOT__peg_._161.
- H2O + 2',3'-Cyclic UMP → H+ + 3'-UMP in the cytosol. 2',3'-Cyclic UMP 3'-nucleotidohydrolase (EC 3.1.4.16), encoded by 47715__SBML_DOTdSBML_DOT__peg_._161.
- H2O + 2 ATP + L-Glutamine + H2CO3 → 2 ADP + Phosphate + L-Glutamate + 2 H+ + Carbamoylphosphate in the cytosol. hydrogen-carbonate:L-glutamine amido-ligase (ADP-forming, carbamate-phosphorylating) (EC 6.3.5.5), encoded by 47715__SBML_DOTdSBML_DOT__peg_._72 and 47715__SBML_DOTdSBML_DOT__peg_._73.
- L-Aspartate + Carbamoylphosphate → Phosphate + H+ + N-Carbamoyl-L-aspartate in the cytosol. Carbamoyl-phosphate:L-aspartate carbamoyltransferase (EC 2.1.3.2), encoded by 47715__SBML_DOTdSBML_DOT__peg_._70.
- ATP + Cytidine ⇌ ADP + CMP + H+ in the cytosol. ATP:cytidine 5'-phosphotransferase (EC 2.7.1.-, 2.7.1.213, 2.7.1.48), encoded by 47715__SBML_DOTdSBML_DOT__peg_._2498.
- H2O + H+ + Deoxycytidine → NH3 + Deoxyuridine in the cytosol. Deoxycytidine aminohydrolase (EC 3.5.4.14, 3.5.4.5), encoded by 47715__SBML_DOTdSBML_DOT__peg_._2446 or 47715__SBML_DOTdSBML_DOT__peg_._1744.
- Phosphate + Deoxyuridine ⇌ Uracil + deoxyribose-1-phosphate in the cytosol. deoxyuridine:orthophosphate 2-deoxy-D-ribosyltransferase (EC 2.4.2.1, 2.4.2.23, 2.4.2.3), encoded by 47715__SBML_DOTdSBML_DOT__peg_._2519 or 47715__SBML_DOTdSBML_DOT__peg_._293.
- Uracil + ribose-5-phosphate → H2O + Pseudouridine 5'-phosphate in the cytosol. uracil hydro-lyase (adding D-ribose 5-phosphate;pseudouridine-5'-phosphate-forming) (EC 3.2.-.-, 4.2.1.70), encoded by 47715__SBML_DOTdSBML_DOT__peg_._1480 and 47715__SBML_DOTdSBML_DOT__peg_._149 and 47715__SBML_DOTdSBML_DOT__peg_._66.
- Uracil + PRPP → PPi + H+ + UMP in the cytosol. UMP:diphosphate phospho-alpha-D-ribosyltransferase (EC 2.4.2.9), encoded by 47715__SBML_DOTdSBML_DOT__peg_._1067 and 47715__SBML_DOTdSBML_DOT__peg_._68.
- Phosphate + Uridine ⇌ Uracil + Ribose 1-phosphate in the cytosol. Uridine:phosphate alpha-D-ribosyltransferase (EC 2.4.2.2, 2.4.2.3), encoded by 47715__SBML_DOTdSBML_DOT__peg_._293.
- Phosphate + Cytidine ⇌ Cytosine + Ribose 1-phosphate in the cytosol. Cytidine:orthophosphate alpha-D-ribosyltransferase (EC 2.4.2.2), encoded by 47715__SBML_DOTdSBML_DOT__peg_._293.
- O2 + S-Dihydroorotate → H2O2 + Orotate in the cytosol. (S)-dihydroorotate:fumarate oxidoreductase (EC 1.3.3.1, 1.3.98.1), encoded by 47715__SBML_DOTdSBML_DOT__peg_._2075.
- PRPP + Orotate → PPi + H+ + Orotidylic acid in the cytosol. Orotidine-5'-phosphate:diphosphate phospho-alpha-D-ribosyl-transferase (EC 2.4.2.10), encoded by 47715__SBML_DOTdSBML_DOT__peg_._76 or 47715__SBML_DOTdSBML_DOT__peg_._2784.
- H+ + Orotidylic acid → CO2 + UMP in the cytosol. orotidine-5'-phosphate carboxy-lyase (UMP-forming) (EC 4.1.1.23), encoded by 47715__SBML_DOTdSBML_DOT__peg_._75.
- H2O + H+ + Cytidine → NH3 + Uridine in the cytosol. Cytidine aminohydrolase (EC 3.5.4.5), encoded by 47715__SBML_DOTdSBML_DOT__peg_._2446 or 47715__SBML_DOTdSBML_DOT__peg_._1744.
- ATP + UDP ⇌ ADP + UTP in the cytosol. ATP:UDP phosphotransferase (EC 2.7.4.6), encoded by 47715__SBML_DOTdSBML_DOT__peg_._682.
- H2O + ATP + L-Glutamine + UTP → ADP + Phosphate + L-Glutamate + CTP + 2 H+ in the cytosol. UTP:L-glutamine amido-ligase (ADP-forming) (EC 6.3.4.2), encoded by 47715__SBML_DOTdSBML_DOT__peg_._801 or 47715__SBML_DOTdSBML_DOT__peg_._1560.
- UTP + Cytidine ⇌ UDP + CMP + H+ in the cytosol. UTP:cytidine 5'-phosphotransferase (EC 2.7.1.48), encoded by 47715__SBML_DOTdSBML_DOT__peg_._2498.